One subsystem of ccme_p (ZOROLOLO/Chroococcidiopsis_GEM), a genome-scale metabolic model of an organism or community that the file does not name: 8 reactions and 10 genes.

1. ATP:L-aspartate 4-phosphotransferase, EC 2.7.2.4
   ATP + L-Aspartate <=> ADP + 4-Phospho-L-aspartate  (cytosol)
   Genes: NZ_CP083761_1_2497
   KEGG R00480; MetaNetX MNXR96085

2. L-Aspartate-4-semialdehyde:NADP+ oxidoreductase (phosphorylating), EC 1.2.1.11
   Phosphate + NADP + L-Aspartate4-semialdehyde <=> H+ + NADPH + 4-Phospho-L-aspartate  (cytosol)
   Genes: NZ_CP083761_1_1109
   KEGG R02291; MetaNetX MNXR96039

3. L-Aspartate-4-semialdehyde hydro-lyase (adding pyruvate and cyclizing), EC 4.3.3.7
   Pyruvate + L-Aspartate4-semialdehyde => H2O + H+ + (2S,4S)-4-Hydroxy-2,3,4,5-tetrahydrodipicolinate  (cytosol)
   Genes: NZ_CP083761_1_1108

4. 2,3,4,5-Tetrahydrodipicolinate:NAD+ oxidoreductase, EC 1.17.1.8
   H+ + NADH + (2S,4S)-4-Hydroxy-2,3,4,5-tetrahydrodipicolinate => H2O + NAD + tetrahydrodipicolinate  (cytosol)
   Genes: NZ_CP083761_1_2277

5. LL-2,6-diaminoheptanedioate:2-oxoglutarate aminotransferase, EC 2.6.1.83
   2-Oxoglutarate + LL-2,6-Diaminopimelate <=> H2O + H+ + L-Glutamate + tetrahydrodipicolinate  (cytosol)
   Genes: NZ_CP083761_1_1790 or NZ_CP083761_1_2751 or NZ_CP083761_1_3046 or NZ_CP083761_1_4362
   KEGG R07613; MetaNetX MNXR97144

6. 2,3,4,5-Tetrahydrodipicolinate:NADP+ oxidoreductase, EC 1.17.1.8
   H+ + NADPH + (2S,4S)-4-Hydroxy-2,3,4,5-tetrahydrodipicolinate => H2O + NADP + tetrahydrodipicolinate  (cytosol)
   Genes: NZ_CP083761_1_2277

7. LL-2,6-Diaminoheptanedioate 2-epimerase, EC 5.1.1.7
   LL-2,6-Diaminopimelate <=> meso-2,6-Diaminopimelate  (cytosol)
   Genes: NZ_CP083761_1_183
   KEGG R02735; MetaNetX MNXR97143

8. meso-2,6-diaminoheptanedioate carboxy-lyase (L-lysine-forming), EC 4.1.1.20
   H+ + meso-2,6-Diaminopimelate => CO2 + L-Lysine  (cytosol)
   Genes: NZ_CP083761_1_2031
   KEGG R00451; MetaNetX MNXR97141

Genes: NZ_CP083761_1_2031, NZ_CP083761_1_2497, NZ_CP083761_1_1109, NZ_CP083761_1_1108, NZ_CP083761_1_183, NZ_CP083761_1_2277, NZ_CP083761_1_1790, NZ_CP083761_1_2751, NZ_CP083761_1_3046, NZ_CP083761_1_4362

Subsystem: L-lysine biosynthesis VI